Pathway: Metabolic pathways - Thermoleptolyngbya oregonensis (part 4 of 7)
KEGG pathway tog01100
Organism: Thermoleptolyngbya oregonensis (Prokaryotes > Bacteria > Cyanobacteriota > Thermoleptolyngbya)
Projected from a reference pathway through KEGG orthologs, so not all of it need apply to this organism.

Riboflavin biosynthesis, plants and bacteria, GTP => riboflavin/FMN/FAD (module M00125, partly present):
9) FMN <=> FAD. ATP + FMN <=> Diphosphate + FAD (R00161, EC 2.7.7.2). Catalysed by riboflavin kinase / FMN adenylyltransferase: HNI00_18735.

Cobalamin biosynthesis, cobyrinate a,c-diamide => cobalamin (module M00122, partly present):
1) Cob(II)yrinate a,c diamide <=> Adenosyl cobyrinate a,c diamide. 2 ATP + 2 Cob(II)yrinate a,c diamide + [Reduced NADPH---hemoprotein reductase] <=> 2 Triphosphate + 2 Adenosyl cobyrinate a,c diamide + [Oxidized NADPH---hemoprotein reductase] (R12184, EC 2.5.1.17). Catalysed by cob(I)alamin adenosyltransferase: HNI00_14805; cob(I)alamin adenosyltransferase: cobO (HNI00_09795), HNI00_20995.
2) Adenosyl cobyrinate a,c diamide <=> Adenosyl cobyrinate hexaamide. Adenosyl cobyrinate a,c diamide + 4 L-Glutamine + 4 ATP + 4 H2O <=> Adenosyl cobyrinate hexaamide + 4 L-Glutamate + 4 Orthophosphate + 4 ADP (R05225, EC 6.3.5.10). Catalysed by adenosylcobyric acid synthase: cobQ (HNI00_01190).
3) Adenosyl cobyrinate hexaamide <=> Adenosyl cobinamide. ATP + Adenosyl cobyrinate hexaamide + (R)-1-Aminopropan-2-ol <=> ADP + Orthophosphate + Adenosyl cobinamide (R07302, EC 6.3.1.10). Catalysed by adenosylcobinamide-phosphate synthase: HNI00_05345.
4) Adenosyl cobinamide <=> Adenosyl cobinamide phosphate. Adenosyl cobinamide + ATP <=> Adenosyl cobinamide phosphate + ADP (R05221, EC 2.7.1.156). Catalysed by adenosylcobinamide kinase / adenosylcobinamide-phosphate guanylyltransferase: cobU (HNI00_05545). Alternatively: Adenosyl cobinamide + GTP <=> Adenosyl cobinamide phosphate + GDP (R06558, EC 2.7.1.156). Catalysed by adenosylcobinamide kinase / adenosylcobinamide-phosphate guanylyltransferase: cobU.
- Alternative to steps 3-4: Adenosyl cobyrinate hexaamide <=> Adenosyl cobinamide phosphate. Adenosyl cobyrinate hexaamide + D-1-Aminopropan-2-ol O-phosphate + ATP <=> Adenosyl cobinamide phosphate + ADP + Orthophosphate (R06529, EC 6.3.1.10). Catalysed by adenosylcobinamide-phosphate synthase: HNI00_05345.
5) Adenosyl cobinamide phosphate <=> Adenosine-GDP-cobinamide. Adenosyl cobinamide phosphate + GTP <=> Adenosine-GDP-cobinamide + Diphosphate (R05222, EC 2.7.7.62). Catalysed by adenosylcobinamide kinase / adenosylcobinamide-phosphate guanylyltransferase: cobU.
6) New starting compound: Dimethylbenzimidazole <=> N1-(5-Phospho-alpha-D-ribosyl)-5,6-dimethylbenzimidazole. Reaction R04148. No gene is listed for this step.
7) N1-(5-Phospho-alpha-D-ribosyl)-5,6-dimethylbenzimidazole <=> alpha-Ribazole. Reaction R04594. No gene is listed for this step.
8) Adenosine-GDP-cobinamide + alpha-Ribazole <=> Cobamide coenzyme. Cobamide coenzyme + GMP <=> Adenosine-GDP-cobinamide + alpha-Ribazole (R05223, EC 2.7.8.26). Catalysed by adenosylcobinamide-GDP ribazoletransferase: HNI00_15750.

Methionine biosynthesis, aspartate => homoserine => methionine (module M00017, partly present):
1) L-Aspartate <=> 4-Phospho-L-aspartate. Reaction R00480 (HNI00_09925), as in step 1 of module M00527.
2) 4-Phospho-L-aspartate <=> L-Aspartate 4-semialdehyde. Reaction R02291 (HNI00_20000), as in step 2 of module M00527.
3) L-Aspartate 4-semialdehyde <=> L-Homoserine. Reaction R01773 (HNI00_13130), as in step 3 of module M00018. Alternatively: Reaction R01775 (HNI00_13130), as in step 3 of module M00018.
4) L-Homoserine <=> O-Succinyl-L-homoserine. Succinyl-CoA + L-Homoserine <=> CoA + O-Succinyl-L-homoserine (R01777, EC 2.3.1.46). Catalysed by homoserine O-acetyltransferase/O-succinyltransferase: HNI00_13435.
5) O-Succinyl-L-homoserine <=> L-Cystathionine. Reaction R03260. No gene is listed for this step.
6) From the product of step 3: L-Homoserine <=> O-Phospho-L-homoserine. Reaction R01771 (HNI00_05780), as in step 4 of module M00018.
7) O-Phospho-L-homoserine <=> L-Cystathionine. Reaction R13363. No gene is listed for this step.
8) L-Cystathionine <=> L-Homocysteine. Reaction R01286. No gene is listed for this step.
9) L-Homocysteine <=> L-Methionine. 5-Methyltetrahydrofolate + L-Homocysteine <=> Tetrahydrofolate + L-Methionine (R00946, EC 2.1.1.13). Catalysed by 5-methyltetrahydrofolate--homocysteine methyltransferase: metH (HNI00_17615).

Shikimate pathway, phosphoenolpyruvate + erythrose-4P => chorismate (module M00022, partly present):
1) Phosphoenolpyruvate + D-Erythrose 4-phosphate <=> 2-Dehydro-3-deoxy-D-arabino-heptonate 7-phosphate. Phosphoenolpyruvate + D-Erythrose 4-phosphate + H2O <=> 2-Dehydro-3-deoxy-D-arabino-heptonate 7-phosphate + Orthophosphate (R01826, EC 2.5.1.54). Catalysed by 3-deoxy-7-phosphoheptulonate synthase: aroF (HNI00_08425), aroF (HNI00_11360).
2) 2-Dehydro-3-deoxy-D-arabino-heptonate 7-phosphate <=> 3-Dehydroquinate. 2-Dehydro-3-deoxy-D-arabino-heptonate 7-phosphate <=> 3-Dehydroquinate + Orthophosphate (R03083, EC 4.2.3.4). Catalysed by 3-dehydroquinate synthase: HNI00_15640.
3) 3-Dehydroquinate <=> 3-Dehydroshikimate. 3-Dehydroquinate <=> 3-Dehydroshikimate + H2O (R03084, EC 4.2.1.10). Catalysed by 3-dehydroquinate dehydratase II: aroQ (HNI00_02955).
4) 3-Dehydroshikimate <=> Shikimate. Reaction R02413. No gene is listed for this step.
5) Shikimate <=> Shikimate 3-phosphate. ATP + Shikimate <=> ADP + Shikimate 3-phosphate (R02412, EC 2.7.1.71). Catalysed by shikimate kinase: HNI00_20950.
6) Shikimate 3-phosphate <=> 5-O-(1-Carboxyvinyl)-3-phosphoshikimate. Phosphoenolpyruvate + Shikimate 3-phosphate <=> Orthophosphate + 5-O-(1-Carboxyvinyl)-3-phosphoshikimate (R03460, EC 2.5.1.19). Catalysed by 3-phosphoshikimate 1-carboxyvinyltransferase: aroA (HNI00_21405).
7) 5-O-(1-Carboxyvinyl)-3-phosphoshikimate <=> Chorismate. 5-O-(1-Carboxyvinyl)-3-phosphoshikimate <=> Chorismate + Orthophosphate (R01714, EC 4.2.3.5). Catalysed by chorismate synthase: aroC (HNI00_00435).

De novo pyrimidine biosynthesis, glutamine (+ PRPP) => UMP (module M00051, partly present):
1) L-Glutamine <=> Carbamoyl phosphate. Reaction R00575 (carB, carA), as in step 2 of module M00978.
2) Carbamoyl phosphate <=> N-Carbamoyl-L-aspartate. Carbamoyl phosphate + L-Aspartate <=> Orthophosphate + N-Carbamoyl-L-aspartate (R01397, EC 2.1.3.2). Catalysed by aspartate carbamoyltransferase catalytic subunit: HNI00_00460.
3) N-Carbamoyl-L-aspartate <=> (S)-Dihydroorotate. (S)-Dihydroorotate + H2O <=> N-Carbamoyl-L-aspartate (R01993, EC 3.5.2.3). Catalysed by dihydroorotase: HNI00_09215, HNI00_13110.
4) (S)-Dihydroorotate <=> Orotate. (S)-Dihydroorotate + Quinone <=> Orotate + Hydroquinone (R01868, EC 1.3.5.2). Catalysed by dihydroorotate dehydrogenase: HNI00_08850.
5) Orotate + 5-Phospho-alpha-D-ribose 1-diphosphate <=> Orotidine 5'-phosphate. Orotidine 5'-phosphate + Diphosphate <=> Orotate + 5-Phospho-alpha-D-ribose 1-diphosphate (R01870, EC 2.4.2.10). Catalysed by orotate phosphoribosyltransferase: HNI00_14065.
6) Orotidine 5'-phosphate <=> UMP. Orotidine 5'-phosphate <=> UMP + CO2 (R00965, EC 4.1.1.23). Catalysed by orotidine-5'-phosphate decarboxylase: pyrF (HNI00_19485).

Thiamine biosynthesis, prokaryotes, AIR (+ DXP/tyrosine) => TMP/TPP (module M00127, partly present):
1) Sulfur-carrier protein <=> Adenylyl-[sulfur-carrier protein]. Reaction R07459. No gene is listed for this step.
2) Adenylyl-[sulfur-carrier protein] <=> Thiocarboxy-[sulfur-carrier protein]. Reaction R07461. No gene is listed for this step.
3) New starting compound: L-Tyrosine <=> Iminoglycine. Reaction R10246. No gene is listed for this step.
4) 1-Deoxy-D-xylulose 5-phosphate + Iminoglycine + Thiocarboxy-[sulfur-carrier protein] <=> 2-[(2R,5Z)-2-Carboxy-4-methylthiazol-5(2H)-ylidene]ethyl phosphate. 1-Deoxy-D-xylulose 5-phosphate + Iminoglycine + Thiocarboxy-[sulfur-carrier protein] <=> 2-[(2R,5Z)-2-Carboxy-4-methylthiazol-5(2H)-ylidene]ethyl phosphate + Sulfur-carrier protein + 2 H2O (R10247, EC 2.8.1.10). Catalysed by thiazole synthase: thiO (HNI00_13220).
5) 2-[(2R,5Z)-2-Carboxy-4-methylthiazol-5(2H)-ylidene]ethyl phosphate <=> 2-(2-Carboxy-4-methylthiazol-5-yl)ethyl phosphate. Reaction R09977. No gene is listed for this step.
6) New starting compound: Aminoimidazole ribotide <=> 4-Amino-2-methyl-5-(phosphooxymethyl)pyrimidine. Aminoimidazole ribotide + S-Adenosyl-L-methionine <=> 4-Amino-2-methyl-5-(phosphooxymethyl)pyrimidine + 5'-Deoxyadenosine + L-Methionine + Formate + CO (R03472, EC 4.1.99.17). Catalysed by phosphomethylpyrimidine synthase: thiC (HNI00_18300).
7) 4-Amino-2-methyl-5-(phosphooxymethyl)pyrimidine <=> 4-Amino-5-hydroxymethyl-2-methylpyrimidine diphosphate. ATP + 4-Amino-2-methyl-5-(phosphooxymethyl)pyrimidine <=> ADP + 4-Amino-5-hydroxymethyl-2-methylpyrimidine diphosphate (R04509, EC 2.7.4.7). Catalysed by hydroxymethylpyrimidine/phosphomethylpyrimidine kinase: thiD (HNI00_06830).
8) 4-Amino-5-hydroxymethyl-2-methylpyrimidine diphosphate + 2-(2-Carboxy-4-methylthiazol-5-yl)ethyl phosphate <=> Thiamin monophosphate. 4-Amino-5-hydroxymethyl-2-methylpyrimidine diphosphate + 2-(2-Carboxy-4-methylthiazol-5-yl)ethyl phosphate <=> Thiamin monophosphate + Diphosphate + CO2 (R10712, EC 2.5.1.3). Catalysed by thiamine-phosphate pyrophosphorylase: HNI00_15900.
9) Thiamin monophosphate <=> Thiamin diphosphate. ATP + Thiamin monophosphate <=> ADP + Thiamin diphosphate (R00617, EC 2.7.4.16). Catalysed by thiamine-monophosphate kinase: HNI00_08340.

Purine degradation, xanthine => urea (module M00546, partly present):
1) Xanthine <=> Urate. Reaction R02103 (xdhA, xdhB), as in step 7 of module M00958.
2) Urate <=> 5-Hydroxyisourate. Urate + NADH + H+ + Oxygen <=> 5-Hydroxyisourate + NAD+ + H2O (R09514, EC 1.14.13.113). Catalysed by FAD-dependent urate hydroxylase: hpxO (HNI00_16865).
3) 5-Hydroxyisourate <=> 5-Hydroxy-2-oxo-4-ureido-2,5-dihydro-1H-imidazole-5-carboxylate. 5-Hydroxyisourate + H2O <=> 5-Hydroxy-2-oxo-4-ureido-2,5-dihydro-1H-imidazole-5-carboxylate (R06601, EC 3.5.2.17). Catalysed by 5-hydroxyisourate hydrolase: uraH (HNI00_16870).
4) 5-Hydroxy-2-oxo-4-ureido-2,5-dihydro-1H-imidazole-5-carboxylate <=> (S)-Allantoin. 5-Hydroxy-2-oxo-4-ureido-2,5-dihydro-1H-imidazole-5-carboxylate <=> (S)-Allantoin + CO2 (R06604, EC 4.1.1.97). Catalysed by 2-oxo-4-hydroxy-4-carboxy-5-ureidoimidazoline decarboxylase: uraD (HNI00_16625).
5) (S)-Allantoin <=> Allantoate. (S)-Allantoin + H2O <=> Allantoate (R02425, EC 3.5.2.5). Catalysed by allantoinase: puuE (HNI00_12370).
6) Allantoate <=> Urea. Reaction R02422. No gene is listed for this step.

Pyrimidine degradation, uracil => beta-alanine, thymine => 3-aminoisobutanoate (module M00046, partly present):
1) Uracil <=> 5,6-Dihydrouracil. Reaction R00978 or R00977. No gene is listed for this step.
2) 5,6-Dihydrouracil <=> 3-Ureidopropionate. 5,6-Dihydrouracil + H2O <=> 3-Ureidopropionate (R02269, EC 3.5.2.2). Catalysed by dihydropyrimidinase: hydA (HNI00_13950).
3) 3-Ureidopropionate <=> beta-Alanine. 3-Ureidopropionate + H2O <=> beta-Alanine + CO2 + Ammonia (R00905, EC 3.5.1.6). Catalysed by beta-ureidopropionase / N-carbamoyl-L-amino-acid hydrolase: HNI00_01880.
4) New starting compound: Thymine <=> (R)-5,6-Dihydrothymine. Reaction R01415 or R11026. No gene is listed for this step.
5) (R)-5,6-Dihydrothymine <=> (R)-3-Ureidoisobutyrate. (R)-5,6-Dihydrothymine + H2O <=> (R)-3-Ureidoisobutyrate (R03055, EC 3.5.2.2). Catalysed by dihydropyrimidinase: hydA.
6) (R)-3-Ureidoisobutyrate <=> (R)-3-Amino-2-methylpropanoate. (R)-3-Ureidoisobutyrate + H2O <=> (R)-3-Amino-2-methylpropanoate + CO2 + Ammonia (R04666, EC 3.5.1.6). Catalysed by beta-ureidopropionase / N-carbamoyl-L-amino-acid hydrolase: HNI00_01880.

Deoxyribonucleotide biosynthesis, ADP/GDP/CDP/UDP => dATP/dGTP/dCTP/dUTP (module M00053, partly present):
1) ADP <=> dADP. Reaction R02017. No gene is listed for this step.
2) dADP <=> dATP. ATP + dADP <=> ADP + dATP (R01137, EC 2.7.4.6). Catalysed by nucleoside-diphosphate kinase: ndk.
3) New starting compound: GDP <=> dGDP. Reaction R02019. No gene is listed for this step.
4) dGDP <=> dGTP. ATP + dGDP <=> ADP + dGTP (R01857, EC 2.7.4.6). Catalysed by nucleoside-diphosphate kinase: ndk.
5) New starting compound: CDP <=> dCDP. Reaction R02024. No gene is listed for this step.
6) dCDP <=> dCTP. ATP + dCDP <=> ADP + dCTP (R02326, EC 2.7.4.6). Catalysed by nucleoside-diphosphate kinase: ndk.
7) New starting compound: UDP <=> dUDP. Reaction R02018. No gene is listed for this step.
8) dUDP <=> dUTP. ATP + dUDP <=> ADP + dUTP (R02331, EC 2.7.4.6). Catalysed by nucleoside-diphosphate kinase: ndk.

Pantothenate biosynthesis, valine/L-aspartate => pantothenate (module M00119, partly present):
1) L-Valine <=> 3-Methyl-2-oxobutanoic acid. Reaction R01214 (HNI00_02155), as in step 5 of module M00019.
2) 3-Methyl-2-oxobutanoic acid <=> 2-Dehydropantoate. 5,10-Methylenetetrahydrofolate + 3-Methyl-2-oxobutanoic acid + H2O <=> Tetrahydrofolate + 2-Dehydropantoate (R01226, EC 2.1.2.11). Catalysed by 3-methyl-2-oxobutanoate hydroxymethyltransferase: panB (HNI00_08410).
3) 2-Dehydropantoate <=> (R)-Pantoate. (R)-Pantoate + NADP+ <=> 2-Dehydropantoate + NADPH + H+ (R02472, EC 1.1.1.169). Catalysed by 2-dehydropantoate 2-reductase: HNI00_12630.
4) New starting compound: L-Aspartate <=> beta-Alanine. Reaction R00489. No gene is listed for this step.
5) (R)-Pantoate + beta-Alanine <=> Pantothenate. ATP + (R)-Pantoate + beta-Alanine <=> AMP + Diphosphate + Pantothenate (R02473, EC 6.3.2.1). Catalysed by pantoate ligase / CMP/dCMP kinase: HNI00_20395.

Pyrimidine deoxyribonucleotide biosynthesis, UDP => dTTP (module M00938, partly present):
1) UDP <=> dUDP. Reaction R02018. No gene is listed for this step.
2) dUDP <=> dUTP. Reaction R02331 (ndk), as in step 8 of module M00053.
3) dUTP <=> dUMP. Reaction R02100. No gene is listed for this step.
4) dUMP <=> dTMP. 5,10-Methylenetetrahydrofolate + dUMP + NADPH + H+ <=> Tetrahydrofolate + dTMP + NADP+ (R06613, EC 2.1.1.148). Catalysed by thymidylate synthase (FAD): thyX (HNI00_20855).
5) dTMP <=> dTDP. ATP + dTMP <=> ADP + dTDP (R02094, EC 2.7.4.9). Catalysed by dTMP kinase: HNI00_18480.
6) dTDP <=> dTTP. ATP + dTDP <=> ADP + dTTP (R02093, EC 2.7.4.6). Catalysed by nucleoside-diphosphate kinase: ndk.

Phenylalanine biosynthesis, chorismate => phenylpyruvate => phenylalanine (module M00024, partly present):
1) Chorismate <=> Prephenate (R01715, EC 5.4.99.5). Catalysed by chorismate mutase: aroH (HNI00_07215).
2) Prephenate <=> Phenylpyruvate. Prephenate <=> Phenylpyruvate + H2O + CO2 (R01373, EC 4.2.1.51). Catalysed by prephenate dehydratase: pheA (HNI00_08935).
3) Phenylpyruvate <=> L-Phenylalanine. L-Phenylalanine + 2-Oxoglutarate <=> Phenylpyruvate + L-Glutamate (R00694, EC 2.6.1.1, 2.6.1.9). Catalysed by aspartate aminotransferase: HNI00_01705; histidinol-phosphate aminotransferase: HNI00_15305.

Methionine degradation (module M00035, partly present):
1) L-Methionine <=> S-Adenosyl-L-methionine. Orthophosphate + Diphosphate + S-Adenosyl-L-methionine <=> ATP + L-Methionine + H2O (R00177, EC 2.5.1.6). Catalysed by S-adenosylmethionine synthetase: HNI00_10925.
2) S-Adenosyl-L-methionine <=> S-Adenosyl-L-homocysteine. S-Adenosyl-L-methionine + DNA cytosine <=> S-Adenosyl-L-homocysteine + 5-Methylcytosine in DNA (R04858, EC 2.1.1.37). Catalysed by DNA (cytosine-5)-methyltransferase 1: HNI00_08355.
3) S-Adenosyl-L-homocysteine <=> L-Homocysteine. S-Adenosyl-L-homocysteine + H2O <=> Adenosine + L-Homocysteine (R00192, EC 3.13.2.1). Catalysed by adenosylhomocysteinase: HNI00_14545.
4) L-Serine + L-Homocysteine <=> L-Cystathionine. Reaction R01290. No gene is listed for this step.

ADP-LDmanHep biosynthesis, sedoheptulose-7P => ADP-LDmanHep (module M00064, partly present):
1) Sedoheptulose 7-phosphate <=> D-glycero-beta-D-manno-Heptose 7-phosphate. Reaction R05645. No gene is listed for this step.
2) D-glycero-beta-D-manno-Heptose 7-phosphate <=> D-glycero-beta-D-manno-Heptose 1,7-bisphosphate. ATP + D-glycero-beta-D-manno-Heptose 7-phosphate <=> ADP + D-glycero-beta-D-manno-Heptose 1,7-bisphosphate (R05646, EC 2.7.1.167). Catalysed by D-glycero-beta-D-manno-heptose-7-phosphate kinase: HNI00_18685.
3) D-glycero-beta-D-manno-Heptose 1,7-bisphosphate <=> D-glycero-beta-D-manno-Heptose 1-phosphate. D-glycero-beta-D-manno-Heptose 1,7-bisphosphate + H2O <=> D-glycero-beta-D-manno-Heptose 1-phosphate + Orthophosphate (R05647, EC 3.1.3.82). Catalysed by D-glycero-D-manno-heptose 1,7-bisphosphate phosphatase: HNI00_06785.
4) D-glycero-beta-D-manno-Heptose 1-phosphate <=> ADP-D-glycero-beta-D-manno-heptose. ATP + D-glycero-beta-D-manno-Heptose 1-phosphate <=> Diphosphate + ADP-D-glycero-beta-D-manno-heptose (R05644, EC 2.7.7.70). Catalysed by D-glycero-beta-D-manno-heptose 1-phosphate adenylyltransferase: rfaE2 (HNI00_03065).
5) ADP-D-glycero-beta-D-manno-heptose <=> ADP-L-glycero-beta-D-manno-heptose. Reaction R05176. No gene is listed for this step.

C1-unit interconversion, prokaryotes (module M00140, partly present):
1) Tetrahydrofolate <=> 5,10-Methylenetetrahydrofolate. 5,10-Methylenetetrahydrofolate + Glycine + H2O <=> Tetrahydrofolate + L-Serine (R00945, EC 2.1.2.1). Catalysed by glycine hydroxymethyltransferase: HNI00_02725.
2) 5,10-Methylenetetrahydrofolate <=> 5,10-Methenyltetrahydrofolate. 5,10-Methylenetetrahydrofolate + NADP+ <=> 5,10-Methenyltetrahydrofolate + NADPH (R01220, EC 1.5.1.5). Catalysed by methylenetetrahydrofolate dehydrogenase (NADP+) / methenyltetrahydrofolate cyclohydrolase: folD (HNI00_07850).
3) 5,10-Methenyltetrahydrofolate <=> 10-Formyltetrahydrofolate. 5,10-Methenyltetrahydrofolate + H2O <=> 10-Formyltetrahydrofolate + H+ (R01655, EC 3.5.4.9). Catalysed by methylenetetrahydrofolate dehydrogenase (NADP+) / methenyltetrahydrofolate cyclohydrolase: folD.
4) 10-Formyltetrahydrofolate <=> Tetrahydrofolate. Reaction R00943. No gene is listed for this step.

Isoleucine biosynthesis, pyruvate => 2-oxobutanoate (module M00535, partly present):
1) Pyruvate <=> (R)-2-Methylmalate. Reaction R07399. No gene is listed for this step.
2) (R)-2-Methylmalate <=> 2-Methylmaleate. (R)-2-Methylmalate <=> 2-Methylmaleate + H2O (R03896, EC 4.2.1.35). Catalysed by 3-isopropylmalate/(R)-2-methylmalate dehydratase large subunit: leuC; 3-isopropylmalate/(R)-2-methylmalate dehydratase small subunit: HNI00_21690.
3) 2-Methylmaleate <=> D-erythro-3-Methylmalate. 2-Methylmaleate + H2O <=> D-erythro-3-Methylmalate (R03898, EC 4.2.1.35). Catalysed by 3-isopropylmalate/(R)-2-methylmalate dehydratase large subunit: leuC; 3-isopropylmalate/(R)-2-methylmalate dehydratase small subunit: HNI00_21690.
4) D-erythro-3-Methylmalate <=> 2-Oxobutanoate. 2-Oxobutanoate + CO2 + NADH + H+ <=> D-erythro-3-Methylmalate + NAD+ (R00994, EC 1.1.1.85). Catalysed by 3-isopropylmalate dehydrogenase: leuB.

Thiamine salvage pathway, HMP/HET => TMP (module M00899, partly present):
1) 5-(2-Hydroxyethyl)-4-methylthiazole <=> 4-Methyl-5-(2-phosphooxyethyl)thiazole. Reaction R04448. No gene is listed for this step.
2) New starting compound: 4-Amino-5-hydroxymethyl-2-methylpyrimidine <=> 4-Amino-2-methyl-5-(phosphooxymethyl)pyrimidine. ATP + 4-Amino-5-hydroxymethyl-2-methylpyrimidine <=> ADP + 4-Amino-2-methyl-5-(phosphooxymethyl)pyrimidine (R03471, EC 2.7.1.49). Catalysed by hydroxymethylpyrimidine/phosphomethylpyrimidine kinase: thiD.
3) 4-Amino-2-methyl-5-(phosphooxymethyl)pyrimidine <=> 4-Amino-5-hydroxymethyl-2-methylpyrimidine diphosphate. Reaction R04509 (thiD), as in step 7 of module M00127.
4) 4-Amino-5-hydroxymethyl-2-methylpyrimidine diphosphate + 4-Methyl-5-(2-phosphooxyethyl)thiazole <=> Thiamin monophosphate. 4-Amino-5-hydroxymethyl-2-methylpyrimidine diphosphate + 4-Methyl-5-(2-phosphooxyethyl)thiazole <=> Diphosphate + Thiamin monophosphate (R03223, EC 2.5.1.3). Catalysed by thiamine-phosphate pyrophosphorylase: HNI00_15900.

Polyamine biosynthesis, arginine => agmatine => putrescine => spermidine (module M00133, partly present):
1) L-Arginine <=> Agmatine. L-Arginine <=> Agmatine + CO2 (R00566, EC 4.1.1.19). Catalysed by arginine decarboxylase: speA (HNI00_09725).
2) Agmatine <=> Putrescine. Agmatine + H2O <=> Putrescine + Urea (R01157, EC 3.5.3.11). Catalysed by agmatinase: speB (HNI00_13290), HNI00_20290.
3) New starting compound: S-Adenosyl-L-methionine <=> S-Adenosylmethioninamine. Reaction R00178. No gene is listed for this step.
4) S-Adenosylmethioninamine + Putrescine <=> Spermidine. Reaction R01920. No gene is listed for this step.

Acylglycerol degradation (module M00098, partly present):
1) Triacylglycerol <=> 1,2-Diacyl-sn-glycerol. Triacylglycerol + H2O <=> 1,2-Diacyl-sn-glycerol + Fatty acid (R02250, EC 3.1.1.3). Catalysed by triacylglycerol lipase: HNI00_04840.
2) 1,2-Diacyl-sn-glycerol <=> 1-Acylglycerol. 1,2-Diacyl-sn-glycerol + H2O <=> 1-Acylglycerol + Fatty acid (R02687, EC 3.1.1.3). Catalysed by triacylglycerol lipase: HNI00_04840.
3) 1-Acylglycerol <=> Glycerol. Reaction R01351. No gene is listed for this step.

Triacylglycerol biosynthesis (module M00089, partly present):
1) sn-Glycerol 3-phosphate <=> 1-Acyl-sn-glycerol 3-phosphate. Reaction R00851. No gene is listed for this step.
2) 1-Acyl-sn-glycerol 3-phosphate <=> Phosphatidate. Phosphatidate + CoA <=> 1-Acyl-sn-glycerol 3-phosphate + Acyl-CoA (R02241, EC 2.3.1.51). Catalysed by 1-acyl-sn-glycerol-3-phosphate acyltransferase: HNI00_18670.
3) Phosphatidate <=> 1,2-Diacyl-sn-glycerol. Reaction R02239. No gene is listed for this step.
4) 1,2-Diacyl-sn-glycerol <=> Triacylglycerol. Triacylglycerol + CoA <=> 1,2-Diacyl-sn-glycerol + Acyl-CoA (R02251, EC 2.3.1.20). Catalysed by diacylglycerol/phytol O-acyltransferase: HNI00_06940.

Glycogen degradation, glycogen => glucose-6P (module M00855, partly present):
1) Starch <=> D-Glucose 1-phosphate. Starch + Orthophosphate <=> Amylose + D-Glucose 1-phosphate (R02111, EC 2.4.1.1). Catalysed by glycogen phosphorylase: HNI00_01320, glgP (HNI00_10550), glgP (HNI00_14020), HNI00_17980; 4-alpha-glucanotransferase: malQ (HNI00_09630).
2) D-Glucose 1-phosphate <=> D-Glucose 6-phosphate (R08639, EC 5.4.2.2). Catalysed by phosphoglucomutase: HNI00_13550.

UDP-Xyl/L-Ara biosynthesis, UDP-Glc => UDP-Xyl => UDP-L-Ala (module M00997, partly present):
1) UDP-glucose <=> UDP-glucuronate. UDP-glucose + H2O + 2 NAD+ <=> UDP-glucuronate + 2 NADH + 2 H+ (R00286, EC 1.1.1.22). Catalysed by UDPglucose 6-dehydrogenase: HNI00_21325.
2) UDP-glucuronate <=> UDP-D-xylose. UDP-glucuronate <=> UDP-D-xylose + CO2 (R01384, EC 4.1.1.35). Catalysed by UDP-glucuronate decarboxylase: HNI00_21330.
3) UDP-D-xylose <=> UDP-L-arabinose. Reaction R01473. No gene is listed for this step.

Further reactions:
- 3-Oxopropanoate <=> 3-Hydroxypropanoate. 3-Hydroxypropanoate + NADP+ <=> 3-Oxopropanoate + NADPH + H+ (R09289, EC 1.1.1.-). Catalysed by 3-hydroxy acid dehydrogenase / malonic semialdehyde reductase: HNI00_17460.
- Acetaldehyde <=> Acetyl-CoA. Acetaldehyde + CoA + NAD+ <=> Acetyl-CoA + NADH + H+ (R00228, EC 1.2.1.10). Catalysed by acetaldehyde dehydrogenase / alcohol dehydrogenase: adhE (HNI00_16895).
- Pyruvate <=> Phosphoenolpyruvate. ATP + Pyruvate + H2O <=> AMP + Phosphoenolpyruvate + Orthophosphate (R00199, EC 2.7.9.2). Catalysed by pyruvate, water dikinase: HNI00_03250, ppsA (HNI00_16875), HNI00_17485.
- 2-Oxoglutarate <=> L-Glutamate. L-Glutamate + NADP+ + H2O <=> 2-Oxoglutarate + Ammonia + NADPH + H+ (R00248, EC 1.4.1.13, 1.4.1.4). Catalysed by glutamate dehydrogenase (NADP+): HNI00_04740; glutamate synthase (NADPH) small chain: gltD (HNI00_15980).
- 5'-Methylthioadenosine <=> S-Methyl-5-thio-D-ribose 1-phosphate. 5'-Methylthioadenosine + Orthophosphate <=> Adenine + S-Methyl-5-thio-D-ribose 1-phosphate (R01402, EC 2.4.2.28). Catalysed by 5'-methylthioadenosine phosphorylase: HNI00_16880; purine-nucleoside/S-methyl-5'-thioadenosine phosphorylase / adenosine deaminase: pgeF.
- S-Methyl-5-thio-D-ribose 1-phosphate <=> S-Methyl-5-thio-D-ribulose 1-phosphate (R04420, EC 5.3.1.23). Catalysed by methylthioribose-1-phosphate isomerase: mtnA (HNI00_00970).
- (S)-3-Hydroxy-3-methylglutaryl-CoA <=> (R)-Mevalonate. (R)-Mevalonate + CoA + 2 NADP+ <=> (S)-3-Hydroxy-3-methylglutaryl-CoA + 2 NADPH + 2 H+ (R02082, EC 1.1.1.34). Catalysed by hydroxymethylglutaryl-CoA reductase (NADPH): HNI00_14530.
- trans-Anhydromevalonate 5-phosphate <=> Isopentenyl phosphate. trans-Anhydromevalonate 5-phosphate <=> Isopentenyl phosphate + CO2 (R12895, EC 4.1.1.126). Catalysed by flavin prenyltransferase: HNI00_11195.
- Dolichyl phosphate D-mannose + [Protein]-L-serine <=> (Man)1 (Ser/Thr)1. Dolichyl phosphate D-mannose + [Protein]-L-serine <=> Dolichyl phosphate + G13027 (R07620, EC 2.4.1.109). Catalysed by dolichyl-phosphate-mannose-protein mannosyltransferase: HNI00_12400.
- 5-Oxopentanoate <=> Glutarate. 5-Oxopentanoate + NAD+ + H2O <=> Glutarate + NADH + H+ (R02401, EC 1.2.1.20). Catalysed by succinate-semialdehyde dehydrogenase / glutarate-semialdehyde dehydrogenase: HNI00_07840.
- (S)-2-Hydroxyglutarate <=> 2-Oxoglutarate. (S)-2-Hydroxyglutarate + Quinone <=> 2-Oxoglutarate + Hydroquinone (R12217, EC 1.1.5.13). Catalysed by (S)-2-hydroxyglutarate dehydrogenase: lhgO (HNI00_11150).
- UDP-N-acetyl-alpha-D-glucosamine <=> UDP-3-O-(3-hydroxytetradecanoyl)-N-acetylglucosamine. (3R)-3-Hydroxytetradecanoyl-[acyl-carrier protein] + UDP-N-acetyl-alpha-D-glucosamine <=> Acyl-carrier protein + UDP-3-O-(3-hydroxytetradecanoyl)-N-acetylglucosamine (R04567, EC 2.3.1.129). Catalysed by UDP-N-acetylglucosamine acyltransferase: lpxA (HNI00_11635).
- UDP-3-O-(3-hydroxytetradecanoyl)-N-acetylglucosamine <=> UDP-3-O-(3-hydroxytetradecanoyl)-D-glucosamine. UDP-3-O-(3-hydroxytetradecanoyl)-N-acetylglucosamine + H2O <=> UDP-3-O-(3-hydroxytetradecanoyl)-D-glucosamine + Acetate (R04587, EC 3.5.1.108). Catalysed by UDP-3-O-[3-hydroxymyristoyl] N-acetylglucosamine deacetylase: HNI00_11645.
- UDP-3-O-(3-hydroxytetradecanoyl)-D-glucosamine <=> UDP-2,3-bis(3-hydroxytetradecanoyl)glucosamine. UDP-3-O-(3-hydroxytetradecanoyl)-D-glucosamine + (3R)-3-Hydroxytetradecanoyl-[acyl-carrier protein] <=> UDP-2,3-bis(3-hydroxytetradecanoyl)glucosamine + Acyl-carrier protein (R04550, EC 2.3.1.191). Catalysed by UDP-3-O-[3-hydroxymyristoyl] glucosamine N-acyltransferase: lpxD (HNI00_15890).
- UDP-2,3-bis(3-hydroxytetradecanoyl)glucosamine + Lipid X <=> Lipid A disaccharide. UDP-2,3-bis(3-hydroxytetradecanoyl)glucosamine + Lipid X <=> UDP + Lipid A disaccharide (R04606, EC 2.4.1.182). Catalysed by lipid-A-disaccharide synthase: lpxB (HNI00_11630).
- D-Ribulose 1,5-bisphosphate <=> 2-Phosphoglycolate + 3-Phospho-D-glycerate. D-Ribulose 1,5-bisphosphate + Oxygen <=> 3-Phospho-D-glycerate + 2-Phosphoglycolate (R03140, EC 4.1.1.39). Catalysed by ribulose-bisphosphate carboxylase large chain: HNI00_11350; ribulose-bisphosphate carboxylase small chain: HNI00_11340.
- 2-Phosphoglycolate <=> Glycolate. 2-Phosphoglycolate + H2O <=> Glycolate + Orthophosphate (R01334, EC 3.1.3.18). Catalysed by phosphoglycolate phosphatase: HNI00_00495, HNI00_12530.
- Glycolate + Oxygen <=> Glyoxylate + Hydrogen peroxide (R00475, EC 1.1.3.15). Catalysed by glycolate dehydrogenase FAD-linked subunit: glcD (HNI00_10645); glycolate dehydrogenase FAD-binding subunit: HNI00_19970; glycolate dehydrogenase iron-sulfur subunit: HNI00_21825.
- D-Glycerate <=> 3-Phospho-D-glycerate. ATP + D-Glycerate <=> ADP + 3-Phospho-D-glycerate (R01514, EC 2.7.1.31). Catalysed by D-glycerate 3-kinase: HNI00_20460.
- Chorismate <=> 4-Hydroxybenzoate. 4-Hydroxybenzoate + Pyruvate <=> Chorismate (R01302, EC 4.1.3.40). Catalysed by chorismate lyase: HNI00_18705.
- 4-Hydroxybenzoate + all-trans-Polyprenyl diphosphate <=> 4-Hydroxy-3-polyprenylbenzoate. all-trans-Polyprenyl diphosphate + 4-Hydroxybenzoate <=> 4-Hydroxy-3-polyprenylbenzoate + Diphosphate (R05000, EC 2.5.1.39). Catalysed by 4-hydroxybenzoate polyprenyltransferase: HNI00_15345.
- 4-Hydroxy-3-polyprenylbenzoate <=> 2-Polyprenylphenol. 2-Polyprenylphenol + CO2 <=> 4-Hydroxy-3-polyprenylbenzoate (R04985, EC 4.1.1.98). Catalysed by 4-hydroxy-3-polyprenylbenzoate decarboxylase: HNI00_17390; flavin prenyltransferase: HNI00_11195.
- 2-Polyprenyl-6-methoxyphenol <=> 2-Methoxy-6-all-trans-polyprenyl-1,4-benzoquinol. 2-Polyprenyl-6-methoxyphenol + Oxygen <=> 2-Methoxy-6-all-trans-polyprenyl-1,4-benzoquinol + H2O (R12658, EC 1.14.13.-). Catalysed by 2-octaprenyl-6-methoxyphenol hydroxylase: HNI00_07625.
- Xylitol <=> D-Xylulose. Xylitol + NAD+ <=> D-Xylulose + NADH + H+ (R01896, EC 1.1.1.14). Catalysed by L-iditol 2-dehydrogenase: HNI00_09025, HNI00_14060.
- D-Xylulose <=> D-Xylulose 5-phosphate. ATP + D-Xylulose <=> ADP + D-Xylulose 5-phosphate (R01639, EC 2.7.1.17). Catalysed by xylulokinase: xylB (HNI00_07610).
- N-Succinyl-2-L-amino-6-oxoheptanedioate <=> N-Succinyl-LL-2,6-diaminoheptanedioate. N-Succinyl-LL-2,6-diaminoheptanedioate + 2-Oxoglutarate <=> N-Succinyl-2-L-amino-6-oxoheptanedioate + L-Glutamate (R04475, EC 2.6.1.17). Catalysed by acetylornithine/N-succinyldiaminopimelate aminotransferase: HNI00_10740.
- Coproporphyrin III <=> Fe-coproporphyrin III. Fe-coproporphyrin III + 2 H+ <=> Coproporphyrin III + Fe2+ (R11329, EC 4.99.1.9). Catalysed by protoporphyrin/coproporphyrin ferrochelatase: HNI00_01225, HNI00_03710.
